One subsystem of BPE_RA10 (Devlin-Moyer/macaw), a genome-scale metabolic model of an organism or community that the file does not name: 7 reactions and 10 genes.

1. succinyl-CoA synthetase;succinyl-CoA synthetase (ADP-forming);succinyl-CoA ligase;succinate-CoA ligase;Succinyl-CoA ligase, EC 6.2.1.5
   ATP + CoA + succinate ⇌ ADP + phosphate + succinyl-CoA  (system)
   Genes: BP2540 or BP2541

2. glutamate dehydrogenase 2 (NADP-dependent);glutamate dehydrogenase 1 (NADP-dependent);glutamate dehydrogenase (NADP-dependent);L-glutamate:NADP+ oxidoreductase (deaminating), EC 1.4.1.4
   L-glutamate + NADP+ + H2O ⇌ 2-oxoglutarate + ammonium + NADPH + H+  (system)
   Genes: BP0368 or BP1857

3. malate dehydrogenase;malate dehydrogenase (NAD);malate dehydrogenase (NAD-linked), EC 1.1.1.37
   (S)-malate + NAD+ ⇌ NADH + oxaloacetate + H+  (system)
   Genes: BP2365

4. citrate synthase;, EC 2.3.3.16, 2.3.3.1
   acetyl-CoA + oxaloacetate + H2O → citrate + CoA + H+  (system)
   Genes: BP2358

5. aconitase;citrate hydro-lyase (cis-aconitate-forming);aconitate hydratase;citrate dehydratase;Cytoplasmic aconitate hydratase
   citrate ⇌ cis-aconitate + H2O  (system)
   Genes: BP2014 or BP2021 or BP2369

6. aconitate hydratase;D-threo-isocitrate hydro-lyase (cis-aconitate-forming);aconitase
   cis-aconitate + H2O ⇌ D-threo-isocitrate  (system)
   Genes: BP2014 or BP2021

7. fumarase;fumarase B;fumarate hydratase;fumarase C;;fumarase A, EC 4.2.1.2
   (S)-malate ⇌ fumarate + H2O  (system)
   Genes: BP0248

Genes: BP2358, BP2540, BP2541, BP0368, BP1857, BP2365, BP2014, BP2021, BP0248, BP2369

Subsystem: partial TCA cycle (obligate autotrophs)